SRR9206212.asm1 (Gibbons-Lab/2021_microbiome_course_data): Membrane bioenergetics
Organism: an organism or community that the file does not name
6 reactions and 21 genes.
The model file names no subsystems; reactions are grouped by the subsystem or pathway that their identifiers have in BiGG, VMH, KEGG or MetaCyc, so a group may be only a fragment of its pathway.

1. FMN reductase  NADPH dependent (FMNRy)
   FMN C17H19N4O9P + H+ + NADPH → Flavin mononucleotide reduced C17H21N4O9P + NADP+  (cytosol)
   Genes: k79_160_31

2. Heme O synthase (HEMEOS_1), EC 2.5.1.-
   Farnesyl diphosphate + H2O + Protoheme → Heme O C49H56FeN4O5 + Diphosphate  (cytosol)
   Genes: k79_984_7

3. Menaquinol oxidase  71 protons (CYTB_B2)
   2 H+ [cytosol] + Menaquinol 7 [cytosol] + 0.5 O2 [cytosol] → H2O [cytosol] + 2 H+ [extracellular space] + Menaquinone 7 [cytosol]
   Genes: (k79_200_5 and k79_200_6) or (k79_6_3 and k79_6_4) or (k79_903_17 and k79_903_18 and k79_903_19) or (k79_200_5 and k79_200_6 and k79_200_7 and k79_200_8)

4. NADH dehydrogenase  Menaquinone 7  no proton (NADH4)
   H+ + Menaquinone 7 + NADH → Menaquinol 7 + NAD+  (cytosol)
   Genes: k79_40_31 or k79_473_59 or k79_95_11

5. Menauinol oxidase  72 protons (CYTB_B3)
   4 H+ [cytosol] + Menaquinol 7 [cytosol] + 0.5 O2 [cytosol] → H2O [cytosol] + 4 H+ [extracellular space] + Menaquinone 7 [cytosol]
   Genes: k79_903_17 and k79_903_18 and k79_903_19

6. Nitrate reductase (NTR3B)
   2 H+ [cytosol] + Menaquinol 7 [cytosol] + Nitrate [cytosol] → H2O [cytosol] + 2 H+ [extracellular space] + Menaquinone 7 [cytosol] + Nitrite [cytosol]
   Genes: (k79_1017_5 and k79_1017_6) or (k79_1017_5 and k79_342_12) or (k79_501_10 and k79_501_11 and k79_501_8) or (k79_501_10 and k79_501_11 and k79_501_9)

Genes: k79_200_5, k79_200_6, k79_6_3, k79_6_4, k79_903_17, k79_903_18, k79_903_19, k79_200_7, k79_200_8, k79_160_31, k79_984_7, k79_40_31, k79_473_59, k79_95_11, k79_1017_5, k79_1017_6, k79_342_12, k79_501_10, k79_501_11, k79_501_8, k79_501_9